Reactions with no subsystem in an organism or community that the file does not name
Subsystem of SRR9220042.asm1 (Gibbons-Lab/2021_microbiome_course_data), a genome-scale metabolic model of an organism or community that the file does not name. It holds 54 reactions and 49 genes.

1. Aryl alcohol dehydrogenase (AALDH)
   NADH + Phenylacetaldehyde <=> NAD+ + Phenylethyl alcohol  (cytosol)
   Genes: k141_156_10

2. Acyl-CoA dehydrogenase (decanoyl-CoA) (ACOAD4), EC 1.3.99.3
   Decanoyl-CoA (n-C10:0CoA) + NAD+ => Trans-Dec-2-enoyl-CoA + H+ + NADH  (cytosol)
   Genes: k141_106_80

3. Acyl-CoA dehydrogenase (dodecanoyl-CoA) (ACOAD5)
   Dodecanoyl-CoA (n-C12:0CoA) + NAD+ => Trans-Dodec-2-enoyl-CoA + H+ + NADH  (cytosol)
   Genes: k141_106_80

4. Aconitase I (ACONTa_1)
   Citrate <=> Cis-Aconitate + H2O  (cytosol)
   Genes: k141_293_19

5. Aconitase II (ACONTb_1)
   Cis-Aconitate + H2O <=> Isocitrate  (cytosol)
   Genes: k141_293_19

6. Phosphoadenylyl selenate reductase  thioredoxin (ADSELR)
   3'-Phosphoadenylylselenate + Reduced thioredoxin => 2 H+ + Adenosine 3',5'-bisphosphate + Selenite + Oxidized thioredoxin  (cytosol)
   Genes: k141_129_16 or k141_289_16 or k141_40_63

7. Phosphoribosylaminoimidazole carboxylase (AIRCra)
   5-amino-1-(5-phospho-D-ribosyl)imidazole + ATP + CO2 + H2O => 5-Carboxyamino-1-(5-phospho-D-ribosyl)imidazole + ADP + 2 H+ + Phosphate  (cytosol)
   Genes: k141_219_11

8. Phosphoribosylaminoimidazole carboxymutase (AIRCrb)
   5-Carboxyamino-1-(5-phospho-D-ribosyl)imidazole => 5-amino-1-(5-phospho-D-ribosyl)imidazole-4-carboxylate  (cytosol)
   Genes: k141_219_10

9. Anthranilate synthase (NH3) (ANSN)
   Chorismate + Ammonia => Anthranilate + H2O + Pyruvate  (cytosol)
   Genes: k141_194_119 and k141_301_23

10. Pyruvate acetaldehydetransferase (decarboxylating) (ACLSa_1)
   2 H+ + Pyruvate + Thiamine diphosphate => 2-(alpha-Hydroxyethyl)thiamine diphosphate + CO2  (cytosol)
   Genes: k141_189_71 and k141_189_72 and k141_68_3

11. 2-aceto-2-hydroxybutanoate synthase (ACHBS2)
   2-(alpha-Hydroxyethyl)thiamine diphosphate + 2-Oxobutanoate => (S)-2-Aceto-2-hydroxybutanoate + H+ + Thiamine diphosphate  (cytosol)
   Genes: k141_189_71 and k141_189_72 and k141_68_3

12. PDC
   2-(alpha-Hydroxyethyl)thiamine diphosphate <=> Acetaldehyde + Thiamine diphosphate  (cytosol)

13. Biomass reaction (Growth)
   0.000223 10-Formyltetrahydrofolate + 0.513689 L-Alanine + 0.000223 S-Adenosyl-L-methionine + 0.295792 L-Arginine + 0.241055 L-Asparagine + 0.241055 L-Aspartate + 54.1248 ATP + 0.005205 Calcium + 0.005205 Chloride + 0.000576 CoA + 0.0001 Co2+ + 0.133508 CTP + 0.000709 Copper + 0.09158 L-Cysteine + 0.026166 DATP + 0.027017 DCTP + 0.027017 DGTP + 0.026166 DTTP + 0.000223 FAD + 0.006715 Fe2+ + 0.007808 Iron (Fe3+) + 0.26316 L-Glutamine + 0.26316 L-Glutamate + 0.612638 Glycine + 0.215096 GTP + 48.6015 H2O + 0.094738 L-Histidine + 0.290529 L-Isoleucine + 0.195193 Potassium + 0.450531 L-Leucine + 0.343161 L-Lysine + 0.153686 L-Methionine + 0.008675 Magnesium + 0.000223 5,10-Methylenetetrahydrofolate + 0.000691 Manganese + 0.0001 Menaquinol 8 + 0.001831 NAD+ + 0.000447 NADP+ + 0.185265 L-Phenylalanine + 0.221055 L-Proline + 0.000223 Pyridoxal 5'-phosphate + 0.000223 Riboflavin C17H20N4O6 + 0.215792 L-Serine + 0.004338 Sulfate + 0.000223 5,6,7,8-Tetrahydrofolate + 0.000223 Thiamine diphosphate + 0.253687 L-Threonine + 0.056843 L-Tryptophan + 0.137896 L-Tyrosine + 0.1 Undecaprenyl-diphospho-N-acetylmuramoyl-(N-acetylglucosamine)-L-ala-D-glu-meso-2,6-diaminopimeloyl-D-ala-D-ala + 0.144104 UTP + 0.423162 L-Valine + 0.000341 Zinc => 53.95 ADP + 53.95 H+ + 53.9457 Phosphate + 0.773903 Diphosphate  (cytosol)

14. Acetolactate synthase (ACLSb_1)
   2-(alpha-Hydroxyethyl)thiamine diphosphate + Pyruvate => (S)-2-Acetolactate + H+ + Thiamine diphosphate  (cytosol)
   Genes: k141_189_71 and k141_189_72 and k141_68_3

15. L-alanine dehydrogenase (ALAD_L2)
   2 H+ + NADH + Ammonia + Pyruvate => L-Alanine + H2O + NAD+  (cytosol)
   Genes: k141_1_2

16. L-asparaginase (ASNN_1)
   L-Asparagine + H2O => L-Aspartate + H+ + Ammonia  (cytosol)
   Genes: k141_311_118

17. L-aspartate oxidase (deaminating; oxaloacetate) (ASPO5_2)
   L-Aspartate + H2O + O2 => Hydrogen peroxide + H+ + Ammonia + Oxaloacetate  (cytosol)
   Genes: k141_40_55

18. Catalase  periplasm (CATpp)
   2 Hydrogen peroxide => 2 H2O + O2  (periplasm)
   Genes: k141_194_40

19. Carbamate kinase (CBMK4)
   ATP + CO2 + Ammonia => ADP + Carbamoyl phosphate + H+  (cytosol)
   Genes: k141_219_12

20. CTP synthase (NH3) (CTPS1_2)
   ATP + Ammonia + UTP => ADP + CTP + H+ + Phosphate  (cytosol)
   Genes: k141_304_96

21. Dihydromonapterin reductase (DHMPTRx)
   Dihydromonapterin + H+ + NADH => NAD+ + Tetrahydromonapterin  (cytosol)
   Genes: k141_119_19

22. Diaminohydroxyphosphoribosylaminopyrimidine deaminase (DHPPDA_2)
   2 5 Diamino 6 hydroxy 4 5 phosphoribosylamino pyrimidine + H2O => 5-Amino-6-(5'-phosphoribosylamino)uracil + Ammonia  (cytosol)
   Genes: k141_281_33

23. FGFT
   N2-Formyl-N1-(5-phospho-D-ribosyl)glycinamide + 2 H+ + 5,6,7,8-Tetrahydrofolate => N1-(5-Phospho-D-ribosyl)glycinamide + H2O + 5,10-Methenyltetrahydrofolate  (cytosol)
   Genes: k141_135_43 or k141_177_31

24. Flavodoxin reductase (NADPH) (FLDR), EC 1.19.1.1
   Flavodoxin (oxidized) - obsolete + H+ + NADPH => Flavodoxin (reduced) - obsolete + NADP+  (cytosol)
   Genes: (k141_0_26 and k141_288_38) or (k141_0_26 and k141_51_30)

25. Carboxylic acid dissociation (H2CO3D2)
   H+ + Bicarbonate <=> Carbonic acid  (cytosol)
   Genes: none (spontaneous)

26. Histidinol dehydrogenase (HISTDa_1)
   L-Histidinol + NAD+ => 2 H+ + L-Histidinal + NADH  (cytosol)
   Genes: k141_131_70

27. Histidinal dehydrogenase (HISTDb_1)
   H2O + L-Histidinal + NAD+ => H+ + L-Histidine + NADH  (cytosol)
   Genes: k141_131_70

28. Hydroxymethylbilane synthase (HMBS_1)
   H2O + 4 Porphobilinogen => 4 H+ + Hydroxymethylbilane + 4 Ammonia  (cytosol)
   Genes: k141_129_38

29. Malolactic enzyme (MALLAC)
   H+ + L-Malate => CO2 + L-Lactate  (cytosol)
   Genes: k141_156_11

30. 2C-methyl-D-erythritol 2,4 cyclodiphosphate dehydratase (FRDX) (MECDPDH3_syn)
   2-C-methyl-D-erythritol 2,4-cyclodiphosphate + 2 Reduced ferredoxin + H+ => 2 Oxidized ferredoxin + 1-hydroxy-2-methyl-2-(E)-butenyl 4-diphosphate + H2O  (cytosol)
   Genes: k141_135_62

31. NADH peroxidase (NADHPO), EC 1.11.1.1
   Hydrogen peroxide + H+ + NADH => 2 H2O + NAD+  (cytosol)
   Genes: k141_141_51 or (k141_133_21 and k141_133_22)

32. NADH oxidase (NOX), EC 1.6.3.1, 1.6.3.3
   H+ + NADH + O2 => Hydrogen peroxide + NAD+  (cytosol)
   Genes: k141_133_21 or k141_141_51 or k141_94_2

33. Phosphonate hydrogenase (periplasm) (PPTHpp)
   H2O + Phosphonate => Hydrogen + Phosphate  (periplasm)
   Genes: k141_168_35

34. Prenyl transferase (PREN)
   Farnesyl diphosphate + 4 Isopentenyl diphosphate => All-trans-Heptaprenyl diphosphate + 4 Diphosphate  (cytosol)
   Genes: k141_43_36

35. L-threonine deaminase (THRD_L_1)
   L-Threonine => 2-Oxobutanoate + H+ + Ammonia  (cytosol)
   Genes: k141_129_8

36. Thymidine kinase GTPThymidine (TMDK2)
   GTP + Thymidine => DTMP + GDP + H+  (cytosol)
   Genes: k141_49_1

37. Tryptophan synthase (TRPS3_1)
   C'-(3-Indolyl)-glycerol 3-phosphate => Glyceraldehyde 3-phosphate + Indole  (cytosol)
   Genes: k141_132_3 and k141_132_4

38. Tryptophan synthase (TRPS2_1)
   Indole + L-Serine <=> H2O + L-Tryptophan  (cytosol)
   Genes: k141_132_3 and k141_132_4

39. Aromatic amino acid aminotransferase phenylalanine (araphe3)
   Indolepyruvate + L-Phenylalanine <=> Phenylpyruvate + L-Tryptophan  (cytosol)
   Genes: k141_133_27

40. Aromatic amino acid aminotransferase phenylalanine (araphe1)
   4-Methyl-2-oxopentanoate + L-Phenylalanine <=> L-Leucine + Phenylpyruvate  (cytosol)
   Genes: k141_133_27

41. Aromatic amino acid aminotransferase tryptophan (aratry1)
   4-Methyl-2-oxopentanoate + L-Tryptophan <=> Indolepyruvate + L-Leucine  (cytosol)
   Genes: k141_133_27

42. Aromatic amino acid aminotransferase tryptophan (aratry2)
   (S)-3-Methyl-2-oxopentanoate + L-Tryptophan <=> L-Isoleucine + Indolepyruvate  (cytosol)
   Genes: k141_133_27

43. Aromatic amino acid aminotransferase phenylalanine (araphe2)
   (S)-3-Methyl-2-oxopentanoate + L-Phenylalanine <=> L-Isoleucine + Phenylpyruvate  (cytosol)
   Genes: k141_133_27

44. Aromatic amino acid aminotransferase tyrosine (aratyr2)
   (S)-3-Methyl-2-oxopentanoate + L-Tyrosine <=> 3-(4-Hydroxyphenyl)pyruvate + L-Isoleucine  (cytosol)
   Genes: k141_133_27

45. Aromatic amino acid aminotransferase tyrosine (aratyr1)
   4-Methyl-2-oxopentanoate + L-Tyrosine <=> 3-(4-Hydroxyphenyl)pyruvate + L-Leucine  (cytosol)
   Genes: k141_133_27

46. Aromatic amino acid aminotransferase tyrosine (aratyr3)
   Phenylpyruvate + L-Tyrosine <=> 3-(4-Hydroxyphenyl)pyruvate + L-Phenylalanine  (cytosol)
   Genes: k141_133_27

47. Aromatic amino acid aminotransferase tyrosine (aratyr4)
   Indolepyruvate + L-Tyrosine <=> 3-(4-Hydroxyphenyl)pyruvate + L-Tryptophan  (cytosol)
   Genes: k141_133_27

48. Phosphoadenylyl selenate reductase  glutaredoxin (ADSELR2)
   3'-Phosphoadenylylselenate + Glutaredoxin (reduced) => Glutaredoxin (oxidized) + 2 H+ + Adenosine 3',5'-bisphosphate + Selenite  (cytosol)
   Genes: k141_310_53

49. Glutaredoxin reductase (GRXR), EC 1.8.4.2
   Glutaredoxin (oxidized) + 2 Reduced glutathione => Glutaredoxin (reduced) + Oxidized glutathione  (cytosol)
   Genes: k141_234_81 or k141_310_53 or k141_311_141 or k141_78_41

50. Glutamine synthetase (GLNS_1)
   ATP + L-Glutamate + Ammonia => ADP + L-Glutamine + Phosphate  (cytosol)
   Genes: k141_252_29

51. Glutaminase (GLUN_1)
   L-Glutamine + H2O => L-Glutamate + H+ + Ammonia  (cytosol)
   Genes: k141_295_16

52. Glutamyl tRNA synthetase (GLUTRS_2)
   ATP + L-Glutamate + TRNA (Glu) => AMP + L-Glutamyl-tRNA(Glu) + Diphosphate  (cytosol)
   Genes: k141_296_1

53. Glycine oxidoreductase (NADH) (GOR1)
   Glyoxylate + 2 H+ + NADH + Ammonia => Glycine + H2O + NAD+  (cytosol)
   Genes: k141_1_2

54. Glycine oxidase (GOX)
   Glycine + H2O + O2 => Glyoxylate + Hydrogen peroxide + H+ + Ammonia  (cytosol)
   Genes: k141_112_11